# beta-Lactam resistance - Rhizobium sp. AB2/73
KEGG pathway rhib01501
Organism: Rhizobium sp. AB2/73 (Prokaryotes > Bacteria > Alphaproteobacteria > Rhizobium)
Projected from a reference pathway through KEGG orthologs, so not all of it need apply to this organism.
Class: Human Diseases > Drug resistance: antimicrobial

[Interactions and regulation (reference wiring, genes placed by orthology)]
  UDPMurNAc(oyl-L-Ala-D-gamma-Glu-L-Lys-D-Ala-D-Ala) inhibits gcvA.
  gcvA represses expression of I8E17_22315 [ampC].
  nagZ indirectly inhibits gcvA.
  I8E17_22315 [ampC] inhibits beta-Lactam antibiotics.

[Genes]
  nagZ (I8E17_06140): (GenBank) beta-N-acetylhexosaminidase [K01207; EC 3.2.1.52]
  gcvA (I8E17_22325): (GenBank) transcriptional regulator GcvA [K17850]
  I8E17_22315: beta-lactamase [K01467; EC 3.5.2.6]
